Glycine, serine and threonine metabolism in Hydrogenobacter thermophilus TK-6
Subsystem of KBase model GCF_000010785.1, a genome-scale metabolic model of Hydrogenobacter thermophilus TK-6. It holds 17 reactions and 17 genes.
The model file names no subsystems; reactions are grouped by the subsystem or pathway that their identifiers have in BiGG, VMH, KEGG or MetaCyc, so a group may be only a fragment of its pathway.

- ATP + L-Aspartate <-> ADP + 4-Phospho-L-aspartate in the cytosol. ATP:L-aspartate 4-phosphotransferase (EC 2.7.2.4), encoded by HTH_RS02220. KEGG R00480.
- NADPH + H+ + 4-Phospho-L-aspartate -> NADP + Phosphate + L-Aspartate4-semialdehyde in the cytosol. L-Aspartate-4-semialdehyde:NADP+ oxidoreductase (phosphorylating) (EC 1.2.1.11), encoded by HTH_RS02955. KEGG R02291.
- NAD + L-Homoserine <-> NADH + H+ + L-Aspartate4-semialdehyde in the cytosol. L-Homoserine:NAD+ oxidoreductase (EC 1.1.1.3), encoded by HTH_RS01585. KEGG R01773.
- NADP + L-Homoserine <-> NADPH + H+ + L-Aspartate4-semialdehyde in the cytosol. L-Homoserine:NADP+ oxidoreductase (EC 1.1.1.3), encoded by HTH_RS01585. KEGG R01775.
- H2O + O2 + Glycine -> NH3 + H2O2 + Glyoxalate in the cytosol. glycine:oxygen oxidoreductase (deaminating) (EC 1.4.3.19, 1.4.3.2, 1.4.3.3), encoded by HTH_RS07040. KEGG R00366.
- ATP + L-Homoserine <-> ADP + H+ + O-Phospho-L-homoserine in the cytosol. ATP:L-homoserine O-phosphotransferase (EC 2.7.1.39), encoded by HTH_RS07425. KEGG R01771.
- H2O + O-Phospho-L-homoserine -> Phosphate + L-Threonine in the cytosol. O-phospho-L-homoserine phosphate-lyase (adding water;L-threonine-forming) (EC 4.2.3.1, 4.2.99.2), encoded by HTH_RS06900 and HTH_RS07155. KEGG R01466.
- L-Threonine -> NH3 + 2-Oxobutyrate in the cytosol. L-threonine ammonia-lyase (2-oxobutanoate-forming) (EC 4.3.1.19), no gene assigned. KEGG R00996.
- NAD + 3-Phosphoglycerate <-> NADH + H+ + 3-Phosphonooxypyruvate in the cytosol. 3-Phospho-D-glycerate:NAD+ 2-oxidoreductase (EC 1.1.1.95), encoded by HTH_RS09360. KEGG R01513.
- NADP + Glycerate -> NADPH + H+ + Hydroxypyruvate in the cytosol. D-Glycerate:NADP+ 2-oxidoreductase (EC 1.1.1.79, 1.1.1.81), no gene assigned. KEGG R01392.
- L-Alanine + Hydroxypyruvate -> Pyruvate + L-Serine in the cytosol. L-Serine:pyruvate aminotransferase (EC 2.6.1.51), no gene assigned. KEGG R00585.
- NH3 + Pyruvate -> L-Serine in the cytosol. L-serine ammonia-lyase (EC 4.2.1.13, 4.3.1.17, 4.3.1.19), no gene assigned. KEGG R00220.
- H2O + Glycine + 5-10-Methylenetetrahydrofolate <-> L-Serine + Tetrahydrofolate in the cytosol. 5,10-Methylenetetrahydrofolate:glycine hydroxymethyltransferase (EC 2.1.2.1), encoded by HTH_RS09195. KEGG R00945.
- L-Serine + Indoleglycerol phosphate -> H2O + L-Tryptophan + Glyceraldehyde3-phosphate in the cytosol. L-serine hydro-lyase [adding 1-C-(indol-3-yl)glycerol 3-phosphate; L-tryptophan and glyceraldehyde-3-phosphate-forming] (EC 4.2.1.20), encoded by HTH_RS05205 and HTH_RS08560. KEGG R02722.
- Tetrahydrofolate + S-Aminomethyldihydrolipoylprotein -> NH3 + 5-10-Methylenetetrahydrofolate + Dihydrolipolprotein in the cytosol. S-aminomethyldihydrolipoylprotein:(6S)-tetrahydrofolate aminomethyltransferase (ammonia-forming) (EC 2.1.2.10), encoded by HTH_RS03055 and HTH_RS07730. KEGG R04125.
- NAD + Dihydrolipolprotein <-> NADH + H+ + Lipoylprotein in the cytosol. dihydrolipoylprotein:NAD+ oxidoreductase (EC 1.8.1.4), encoded by (HTH_RS06100 and HTH_RS02260) or HTH_RS07730 or (HTH_RS07735 and HTH_RS02850 and HTH_RS07730). KEGG R03815.
- Glycine + H+ + Lipoylprotein -> CO2 + S-Aminomethyldihydrolipoylprotein in the cytosol. glycine:lipoylprotein oxidoreductase (decarboxylating and acceptor-aminomethylating) (EC 1.4.4.2), encoded by HTH_RS02850 or HTH_RS07735. KEGG R03425.

Genes: HTH_RS06100, HTH_RS02260, HTH_RS07730, HTH_RS07735, HTH_RS02850, HTH_RS02220, HTH_RS09195, HTH_RS07040, HTH_RS01585, HTH_RS02955, HTH_RS07425, HTH_RS06900, HTH_RS07155, HTH_RS09360, HTH_RS03055, HTH_RS05205, HTH_RS08560